Glutathione metabolism in Paenibacillus barengoltzii G22
Subsystem of AGORA 1.03 Paenibacillus barengoltzii G22, a genome-scale metabolic model of Paenibacillus barengoltzii G22. It holds 5 reactions and 7 genes.

reaction | equation | compartment | EC | gene rule | PMID
5GLUP5T1: (5-Glutamyl)-peptide:amino-acid 5-glutamyltransferase | L-3-Cyanoalanine + L-glutamate(1-) + proton <=> gamma-Glutamyl-beta-cyanoalanine + Water | cytosol | - | g.31355.CDS.4333 | -
5GLUP5T2: (5-Glutamyl)-peptide:amino-acid 5-glutamyltransferase | L-3-Cyanoalanine + L-glutamate(1-) + 2 proton => gamma-Glutamyl-3-aminopropiononitrile + carbon dioxide + Water | cytosol | - | g.31355.CDS.4333 | -
AMPTASECG: Alanyl Aminopeptidase (Cys-Gly) | L-cysteinylglycine + Water => L-cysteine + Glycine | cytosol | 3.4.11.1, 3.4.11.2, 3.4.11.23 | (g.31355.CDS.3241 or g.31355.CDS.1873 or g.31355.CDS.222) or (g.31355.CDS.2001 or g.31355.CDS.1619) | -
GGTA: Gamma-glutamyltransferase | L-cysteinylglycine + L-glutamate(1-) => Reduced glutathione + Water | cytosol | - | g.31355.CDS.4333 | -
GTHP: Glutathione Peroxidase | 2 Reduced glutathione + Hydrogen peroxide => Oxidized glutathione + 2 Water | cytosol | - | g.31355.CDS.320 or g.31355.CDS.320 | -